Porphyrin and chlorophyll metabolism in Burkholderia cenocepacia AU 1054
Subsystem of AGORA2 Burkholderia cenocepacia AU 1054, a genome-scale metabolic model of Burkholderia cenocepacia AU 1054, version 2.01. It holds 3 reactions and 1 gene.

1. magnesium-protoporphyrin-IX 13-monomethyl ester,NADPH:oxygen oxidoreductase (hydroxylating) (MPPP9MMEOR)
   H+ + Mg-Protoporphyrin IX 13-monomethyl ester + NADPH + O2 → H2O + 13(1)-Hydroxy-Mg-protoporphyrin IX 13-monomethyl ester + NADP+  (cytosol)
   Genes: WP_011547454.1

2. magnesium-protoporphyrin-IX 13-monomethyl ester,NADPH:oxygen oxidoreductase (hydroxylating) (MPPP9MMEOR2)
   H+ + 13(1)-Hydroxy-Mg-protoporphyrin IX 13-monomethyl ester + NADPH + O2 → 2 H2O + NADP+ + 13(1)-Oxo-Mg-protoporphyrin IX 13-monomethyl ester  (cytosol)
   Genes: WP_011547454.1

3. magnesium-protoporphyrin-IX 13-monomethyl ester,NADPH:oxygen oxidoreductase (hydroxylating) (MPPP9MMEOR3)
   H+ + NADPH + O2 + 13(1)-Oxo-Mg-protoporphyrin IX 13-monomethyl ester → Divinylprotochlorophyllide + 2 H2O + NADP+  (cytosol)
   Genes: WP_011547454.1